One subsystem of RA1 (SystemsBioinformatics/pub-data), a genome-scale metabolic model of Pseudomonas putida KT2440: 50 reactions and 41 genes.

1. 5-aminolevulinate hydro-lyase (adding 5-aminolevulinate and cyclizing; porphobilinogen-forming), EC 4.2.1.24
   2 5-Aminolevulinate ⇌ 2 H2O + Porphobilinogen  (system)
   Genes: PP_2913 or PP_3322

2. porphobilinogen:(4-[2-carboxyethyl]-3-[carboxymethyl]pyrrol-2-yl)methyltransferase (hydrolysing);, EC 2.5.1.61
   H2O + 4 Porphobilinogen ⇌ 4 Ammonia + Hydroxymethylbilane  (system)
   Genes: PP_0186

3. Hydroxymethylbilane hydro-lyase(cyclizing), EC 4.2.1.75
   Hydroxymethylbilane ⇌ H2O + Uroporphyrinogen III  (system)
   Genes: PP_2090 or PP_0187

4. S-adenosyl-L-methionine:uroporphyrin-III C-methyltransferase, EC 2.1.1.107
   2 S-Adenosyl-L-methionine + Uroporphyrinogen III ⇌ 2 S-Adenosyl-L-homocysteine + Precorrin 2  (system)
   Genes: PP_3999 or PP_2090 or PP_0188 or PP_0187

5. S-adenosyl-L-methionine:precorrin-4 C20-methyltransferase, EC 2.1.1.130
   S-Adenosyl-L-methionine + Precorrin 2 ⇌ S-Adenosyl-L-homocysteine + H+ + Precorrin 3A  (system)
   Genes: PP_4827

6. S-Adenosyl-L-methionine:1-precorrin-6Y C5,15-methyltransferase (C-12-decarboxylating), EC 2.1.1.132
   2 S-Adenosyl-L-methionine + Precorrin 6Y ⇌ CO2 + 2 S-Adenosyl-L-homocysteine + Precorrin 8X  (system)
   Genes: PP_4830

7. S-adenosyl-L-methionine:precorrin-3B C17-methyltransferase, EC 2.1.1.131
   S-Adenosyl-L-methionine + Precorrin 3B ⇌ S-Adenosyl-L-homocysteine + Precorrin 4  (system)
   Genes: PP_4827 or PP_4826

8. S-adenosyl-L-methionine:precorrin-4 C11 methyltransferase, EC 2.1.1.133
   S-Adenosyl-L-methionine + Precorrin 4 ⇌ S-Adenosyl-L-homocysteine + Precorrin 5  (system)
   Genes: PP_3410

9. Precorrin 5 <=> Precorrin 6X, EC 2.1.1.152
   S-Adenosyl-L-homocysteine + Acetate + Precorrin 6X ⇌ H2O + S-Adenosyl-L-methionine + Precorrin 5  (system)
   Genes: PP_3763

10. S-adenosyl-L-methionine:cobalt-factor-II C20-methyltransferase, EC 2.1.1.151
   S-Adenosyl-L-methionine + Cobalt-sirohydrochlorin ⇌ S-Adenosyl-L-homocysteine + Cobalt-factor III  (system)
   Genes: PP_4827

11. precorrin-3B C17-methyltransferase, EC 2.1.1.131
   S-Adenosyl-L-methionine + Cobalt-precorrin 3 ⇌ S-Adenosyl-L-homocysteine + Cobalt-precorrin 4  (system)
   Genes: PP_4827 or PP_4826

12. cobalt-precorrin-4 methyltransferase, EC 2.1.1.271
   S-Adenosyl-L-methionine + Cobalt-precorrin 4 ⇌ S-Adenosyl-L-homocysteine + Cobalt-precorrin 5A  (system)
   Genes: PP_3410

13. S-adenosyl-L-methionine:cobalt-precorrin-5B (C1)-methyltransferase, EC 2.1.1.195
   S-Adenosyl-L-methionine + Cobalt-precorrin 5B ⇌ S-Adenosyl-L-homocysteine + Cobalt-precorrin 6  (system)
   Genes: PP_4831

14. cobalt-precorrin-6B:NAD+ oxidoreductase, EC 1.3.1.106
   NADH + H+ + Cobalt-precorrin 6 ⇌ NAD+ + Cobalt-dihydro-precorrin 6  (system)
   Genes: PP_4832

15. cobalt-precorrin 5A acylhydrolase, EC 3.7.1.12
   H2O + Cobalt-precorrin 5A ⇌ Acetaldehyde + Cobalt-precorrin 5B  (system)
   Genes: PP_4826

16. coproporphyrinogen-III:S-adenosyl-L-methionine oxidoreductase(decarboxylating), EC 1.3.98.3
   2 S-Adenosyl-L-methionine + Coproporphyrinogen III ⇌ 2 CO2 + 2 L-Methionine + Protoporphyrinogen IX + 2 5'-Deoxyadenosine  (system)
   Genes: PP_4264

17. Coproporphyrinogen:oxygen oxidoreductase(decarboxylating), EC 1.3.3.3
   Oxygen + Coproporphyrinogen III ⇌ 2 H2O + 2 CO2 + Protoporphyrinogen IX  (system)
   Genes: PP_0073

18. precorrin 8X 11,12-methylmutase, EC 5.4.99.61
   Precorrin 8X ⇌ Hydrogenobyrinate  (system)
   Genes: PP_4828

19. Hydrogenobyrinate  <=> Hydrogenobyrinate a,c diamide, EC 6.3.5.9
   2 H2O + 2 ATP + 2 L-Glutamine + Hydrogenobyrinate ⇌ 2 ADP + 2 Orthophosphate + 2 L-Glutamate + Hydrogenobyrinate a,c diamide  (system)
   Genes: PP_1673

20. adenosylcobyric acid synthase (glutamine-hydrolysing), EC 6.3.5.10
   4 H2O + 4 ATP + 4 L-Glutamine + Adenosyl cobyrinate a,c diamide ⇌ 4 ADP + 4 Orthophosphate + 4 L-Glutamate + Adenosyl cobyrinate hexaamide  (system)
   Genes: PP_1677

21. L-glutamate:tRNA(Glu) ligase (AMP-forming), EC 6.1.1.17, 6.1.1.24
   ATP + L-Glutamate + tRNA(Glu) ⇌ Diphosphate + AMP + L-Glutamyl-tRNA(Glu)  (system)
   Genes: PP_1977 or PP_4694

22. L-glutamate-semialdehyde: NADP+ oxidoreductase(L-glutamyl-tRNA(Glu)-forming), EC 1.2.1.70
   NADPH + H+ + L-Glutamyl-tRNA(Glu) ⇌ NADP+ + tRNA(Glu) + (S)-4-Amino-5-oxopentanoate  (system)
   Genes: PP_0732

23. (S)-4-Amino-5-oxopentanoate 4,5-aminomutase, EC 5.4.3.8
   5-Aminolevulinate ⇌ (S)-4-Amino-5-oxopentanoate  (system)
   Genes: PP_4784

24. cobyrinate:L-glutamine amido-ligase (ADP-forming), EC 6.3.5.11
   2 H2O + 2 ATP + 2 L-Glutamine + Cobyrinate ⇌ 2 ADP + 2 Orthophosphate + 2 L-Glutamate + Cob(II)yrinate a,c diamide  (system)
   Genes: PP_1673

25. hydrogenobyrinic-acid-a,c-diamide:cobalt cobalt-ligase (ADP-forming), EC 6.6.1.2
   H2O + ATP + Cobalt ion + Hydrogenobyrinate a,c diamide ⇌ ADP + Orthophosphate + H+ + Cob(II)yrinate a,c diamide  (system)
   Genes: PP_3507

26. adenosylcobyric acid:(R)-1-aminopropan-2-yl phosphate ligase, EC 6.3.1.10
   ATP + D-1-Aminopropan-2-ol O-phosphate + Adenosyl cobyrinate hexaamide ⇌ ADP + Orthophosphate + Adenosyl cobinamide phosphate  (system)
   Genes: PP_1676 or PP_1675

27. Adenosyl cobinamide kinase, EC 2.7.1.156
   ATP + Adenosyl cobinamide ⇌ ADP + Adenosyl cobinamide phosphate  (system)
   Genes: PP_1678

28. GTP:adenosylcobinamide-phosphate guanylyltransferase, EC 2.7.7.62
   GTP + Adenosyl cobinamide phosphate ⇌ Diphosphate + Adenosine-GDP-cobinamide  (system)
   Genes: PP_1678

29. Adenosylcobalamin 5'-phosphate synthase, EC 2.7.8.26
   GMP + Cobamide coenzyme ⇌ alpha-Ribazole + Adenosine-GDP-cobinamide  (system)
   Genes: PP_1681

30. alpha-ribazole 5-phosphate phosphatase, EC 3.1.3.73
   H2O + N1-(5-Phospho-alpha-D-ribosyl)-5,6-dimethylbenzimidazole ⇌ Orthophosphate + alpha-Ribazole  (system)
   Genes: PP_1680

31. rxn04413, EC 2.7.1.156
   GTP + Adenosyl cobinamide ⇌ GDP + Adenosyl cobinamide phosphate  (system)
   Genes: PP_1678

32. adenosylcobyric acid:(R)-1-aminopropan-2-ol ligase (ADP-forming), EC 6.3.1.10
   ATP + (R)-1-Aminopropan-2-ol + Adenosyl cobyrinate hexaamide ⇌ ADP + Orthophosphate + Adenosyl cobinamide  (system)
   Genes: PP_1676 or PP_1675

33. precorrin-3A,NADH:oxygen oxidoreductase (20-hydroxylating), EC 1.14.13.83
   NADH + Oxygen + H+ + Precorrin 3A ⇌ H2O + NAD+ + Precorrin 3B  (system)
   Genes: PP_4829

34. S-Adenosyl-L-methionine:uroporphyrin-III C-methyltransferase, EC 1.3.1.76
   NAD+ + Precorrin 2 ⇌ NADH + H+ + Sirohydrochlorin  (system)
   Genes: PP_3999 or PP_2090

35. S-Adenosyl-L-methionine:uroporphyrin-III C-methyltransferase, EC 4.99.1.4
   2 H+ + Siroheme ⇌ Sirohydrochlorin + Fe2+  (system)
   Genes: PP_3999 or PP_2090

36. Fe(II):oxygen oxidoreductase;, EC 1.16.3.1
   Oxygen + 4 H+ + 4 Fe2+ → 2 H2O + 4 Fe3+  (system)
   Genes: PP_1082

37. protoheme ferro-lyase (protoporphyrin-forming), EC 4.99.1.1
   Protoporphyrin + Fe2+ ⇌ Heme + 2 H+  (system)
   Genes: PP_0744

38. protoheme IX farnesyltransferase, EC 2.5.1.-
   H2O + Heme + trans,trans-Farnesyl diphosphate ⇌ Diphosphate + Heme O  (system)
   Genes: PP_0110 or PP_0816

39. rxn05121
   Heme O ⇌ Heme A  (system)
   Genes: PP_0109

40. Fe-coproporphyrin-III ferro-lyase (coproporphyrin-III-forming), EC 4.99.1.9
   2 H+ + Fe-coproporphyrin III ⇌ Coproporphyrin III + Fe2+  (system)
   Genes: PP_0744

41. Uroporphyrinogen-III carboxy-lyase, EC 4.1.1.37
   Uroporphyrinogen III ⇌ 4 CO2 + Coproporphyrinogen III  (system)
   Genes: PP_5074

42. ATP:cob(I)alamin Co-beta-adenosyltransferase, EC 2.5.1.17
   ATP + Cob(I)alamin ⇌ Cobamide coenzyme + Triphosphate  (system)
   Genes: PP_1349 or PP_1672

43. ATP:cob(I)yrinic acid-a,c-diamide Cobeta-adenosyltransferase, EC 2.5.1.17
   ATP + Cob(I)yrinate a,c diamide ⇌ Triphosphate + Adenosyl cobyrinate a,c diamide  (system)
   Genes: PP_1349 or PP_1672

44. Bilirubin:oxygen oxidoreductase, EC 1.3.3.5
   Oxygen + 2 Bilirubin ⇌ 2 H2O + 2 Biliverdin  (system)
   Genes: PP_1034

45. Magnesium-protoporphyrin IX chelatase, EC 6.6.1.1
   H2O + ATP + Magnesium cation + Protoporphyrin ⇌ ADP + Orthophosphate + 2 H+ + Magnesium protoporphyrin  (system)
   Genes: PP_3507 or PP_3506

46. Nicotinate-nucleotide:dimethylbenzimidazole phospho-D-ribosyltransferase, EC 2.4.2.21
   Nicotinate D-ribonucleotide + Dimethylbenzimidazole ⇌ H+ + Nicotinate + N1-(5-Phospho-alpha-D-ribosyl)-5,6-dimethylbenzimidazole  (system)
   Genes: PP_1679

47. Uroporphyrinogen I carboxy-lyase, EC 4.1.1.37
   Uroporphyrinogen I ⇌ 4 CO2 + Coproporphyrinogen I  (system)
   Genes: PP_5074

48. precorrin-6Y:NADP+ oxidoreductase, EC 1.3.1.54
   NADP+ + Precorrin 6Y ⇌ NADPH + H+ + Precorrin 6X  (system)
   Genes: PP_4832

49. precorrin-8 11,12-methylmutase, EC 5.4.99.60
   Cobalt-precorrin 8 ⇌ Cobyrinate  (system)
   Genes: PP_4828

50. ATP:cobinamide Cobeta-adenosyltransferase, EC 2.5.1.17
   ATP + Cobinamide → Triphosphate + Adenosyl cobinamide  (system)
   Genes: PP_1349 or PP_1672

Subsystem: Porphyrin and chlorophyll metabolism